Path2Models BMID000000142477: Carbon fixation in photosynthetic organisms
Organism: Sulfolobus islandicus (strain REY15A)
17 reactions and 13 genes.
The model assigns no subsystems; reactions are grouped by the KEGG pathway of their KEGG reaction, so a group may be only a fragment of its pathway. Arrows are two-way because the pipeline did not curate directions.

1. D-fructose-1,6-bisphosphate D-glyceraldehyde-3-phosphate-lyase (glycerone-phosphate-forming), EC 4.1.2.13
   D-fructofuranose 1,6-bisphosphate(4-) <=> D-glyceraldehyde 3-phosphate + glycerone phosphate  (intracellular)
   Genes: fbp [SiRe_1711] or SIRE_RS10280 [SiRe_2016]

2. D-glyceraldehyde-3-phosphate aldose-ketose-isomerase, EC 5.3.1.1
   glycerone phosphate <=> D-glyceraldehyde 3-phosphate  (intracellular)
   Genes: tpiA [SiRe_2615]

3. D-glyceraldehyde-3-phosphate:NAD+ oxidoreductase (phosphorylating), EC 1.2.1.12, 1.2.1.13, 1.2.1.59
   H(+) + NADH(2-) + 3-phosphonato-D-glyceroyl phosphate(4-) <=> D-glyceraldehyde 3-phosphate + NAD(+) + phosphate  (intracellular)
   Genes: SIRE_RS07400 [SiRe_1456]

4. D-glyceraldehyde-3-phosphate:NADP+ oxidoreductase (phosphorylating), EC 1.2.1.13, 1.2.1.59
   H(+) + 3-phosphonato-D-glyceroyl phosphate(4-) + NADPH <=> NADP(+) + D-glyceraldehyde 3-phosphate + phosphate  (intracellular)
   Genes: SIRE_RS07400 [SiRe_1456]

5. Sedoheptulose-7-phosphate:D-glyceraldehyde-3-phosphate glycolaldehyde transferase, EC 2.2.1.1
   sedoheptulose 7-phosphate(2-) + D-glyceraldehyde 3-phosphate <=> D-xylulose 5-phosphate(2-) + D-ribose 5-phosphate  (intracellular)
   Genes: SIRE_RS08620 [SiRe_1696] or SIRE_RS08625 [SiRe_1698]

6. D-ribose-5-phosphate aldose-ketose-isomerase, EC 5.3.1.20, 5.3.1.6
   D-ribulose 5-phosphate(2-) <=> D-ribose 5-phosphate  (intracellular)
   Genes: rpiA [SiRe_1107]

7. D-Fructose 6-phosphate:D-glyceraldehyde-3-phosphate glycolaldehyde transferase, EC 2.2.1.1
   D-xylulose 5-phosphate(2-) + D-erythrose 4-phosphate(2-) <=> D-glyceraldehyde 3-phosphate + beta-D-fructofuranose 6-phosphate(2-)  (intracellular)
   Genes: SIRE_RS08620 [SiRe_1696] or SIRE_RS08625 [SiRe_1698]

8. D-Fructose-1,6-bisphosphate 1-phosphohydrolase, EC 3.1.3.11
   H2O + D-fructofuranose 1,6-bisphosphate(4-) <=> beta-D-fructofuranose 6-phosphate(2-) + phosphate  (intracellular)
   Genes: fbp [SiRe_1711]

9. (S)-malate:NADP+ oxidoreductase, EC 1.1.1.299, 1.1.1.82
   H(+) + oxaloacetate + NADPH <=> NADP(+) + (S)-malate  (intracellular)
   Genes: SIRE_RS13240 [SiRe_2622]

10. (S)-malate:NAD+ oxidoreductase, EC 1.1.1.299, 1.1.1.37, 1.1.1.38
   H(+) + NADH(2-) + oxaloacetate <=> NAD(+) + (S)-malate  (intracellular)
   Genes: SIRE_RS13240 [SiRe_2622]

11. (S)-malate:NAD+ oxidoreductase (decarboxylating), EC 1.1.1.38, 1.1.1.39, 1.1.1.40, 4.1.1.3
   NAD(+) + (S)-malate <=> NADH(2-) + CO(2) + pyruvate  (intracellular)
   Genes: SIRE_RS11830 [SiRe_2332]

12. phosphate:oxaloacetate carboxy-lyase (adding phosphate;phosphoenolpyruvate-forming), EC 4.1.1.31
   H(+) + oxaloacetate + phosphate <=> CO(2) + H2O + phosphoenolpyruvate  (intracellular)
   Genes: ppcA [SiRe_0068] or SIRE_RS02025 [SiRe_0398]

13. ATP:oxaloacetate carboxy-lyase (transphosphorylating;phosphoenolpyruvate-forming), EC 4.1.1.49
   CO(2) + ADP + phosphoenolpyruvate <=> ATP + oxaloacetate  (intracellular)
   Genes: ppcA [SiRe_0068] or SIRE_RS02025 [SiRe_0398]

14. L-Aspartate:2-oxoglutarate aminotransferase, EC 2.6.1.1
   oxaloacetate + L-glutamate <=> 2-oxoglutarate + L-aspartate(1-)  (intracellular)
   Genes: SIRE_RS06010 [SiRe_1188]

15. L-Alanine:2-oxoglutarate aminotransferase, EC 2.6.1.2
   pyruvate + L-glutamate <=> 2-oxoglutarate + L-alanine zwitterion  (intracellular)
   Genes: SIRE_RS06010 [SiRe_1188]

16. Sedoheptulose 1,7-bisphosphate D-glyceraldehyde-3-phosphate-lyase, EC 4.1.2.-, 4.1.2.13
   D-erythrose 4-phosphate(2-) + glycerone phosphate <=> sedoheptulose 1,7-bisphosphate(4-)  (intracellular)
   Genes: fbp [SiRe_1711] or SIRE_RS10280 [SiRe_2016]

17. ATP:3-phospho-D-glycerate 1-phosphotransferase, EC 2.7.2.3
   3-phosphonato-D-glyceroyl phosphate(4-) + ADP <=> 3-phospho-D-glycerate + ATP  (intracellular)
   Genes: SIRE_RS07395 [SiRe_1455]